MAG4 (Sahak212/metabolic_models): photorespiration II
Organism: an organism or community that the file does not name
6 reactions and 4 genes.

1. Glycolate:NAD+ oxidoreductase, EC 1.1.1.29
   NAD + Glycolate => H+ + Glyoxalate + NADH  (cytosol)
   Genes: contig_2_814116_815684

2. L-Serine:glyoxylate aminotransferase, EC 2.6.1.45
   Glyoxalate + L-Serine <=> Glycine + Hydroxypyruvate  (cytosol)
   Genes: contig_2_812961_814049

3. 5,10-Methylenetetrahydrofolate:glycine hydroxymethyltransferase, EC 2.1.2.1
   H2O + Glycine + 5-10-Methylenetetrahydrofolate <=> L-Serine + Tetrahydrofolate  (cytosol)
   Genes: contig_4_1460791_1459565

4. 5,10-methylenetetrahydromethanopterin:glycine hydroxymethyltransferase, EC 2.1.2.1
   L-Serine + H4MPT => H2O + Glycine + 5,10-Methylenetetrahydromethanopterin  (cytosol)
   Genes: contig_4_1460791_1459565 Closed in the default model.

5. D-Glycerate:NAD+ 2-oxidoreductase, EC 1.1.1.29
   NAD + Glycerate <=> H+ + NADH + Hydroxypyruvate  (cytosol)
   Genes: contig_2_814116_815684

6. 2-Phospho-D-glycerate 2,3-phosphomutase, EC 5.4.2.12
   2-Phospho-D-glycerate <=> 3-Phosphoglycerate  (cytosol)
   Genes: contig_4_1350013_1348496